Riboflavin metabolism in an organism or community that the file does not name
Subsystem of Pseudomonas_SEED_model (Waschina/gapseqEval), a genome-scale metabolic model of an organism or community that the file does not name. It holds 9 reactions and 10 genes.
The model file names no subsystems; reactions are grouped by the subsystem or pathway that their identifiers have in BiGG, VMH, KEGG or MetaCyc, so a group may be only a fragment of its pathway.

1. D ribulose 5 phosphate formate lyase L 3 4 dihydroxybutan 2 one 4 phosphate forming (rxn05040_c0), EC 4.1.99.12
   D-Ribulose5-phosphate → Formate + H+ + 3-4-dihydroxy-2-butanone4-phosphate  (cytosol_0)
   Genes: (6666666.524384.peg.4277 or 6666666.524384.peg.4284) and 6666666.524384.peg.4284

2. 5 amino 6 D ribitylaminouracil butanedionetransferase (rxn03080_c0), EC 2.5.1.78
   4--1-D-Ribitylamino-5-aminouracil + 3-4-dihydroxy-2-butanone4-phosphate ⇌ 2 H2O + Phosphate + H+ + 6-7-Dimethyl-8--1-D-ribityllumazine  (cytosol_0)
   Genes: 6666666.524384.peg.4283

3. 6 7 Dimethyl 8 1 D ribityllumazine 6 7 dimethyl 8 1 D ribityllumazine 2 3 butanediyltransferase (rxn00048_c0), EC 2.5.1.9
   H+ + 2 6-7-Dimethyl-8--1-D-ribityllumazine → Riboflavin + 4--1-D-Ribitylamino-5-aminouracil  (cytosol_0)
   Genes: 6666666.524384.peg.4285

4. ATP:riboflavin 5'-phosphotransferase (rxn00392_c0), EC 2.7.1.26
   ATP + Riboflavin ⇌ ADP + FMN + H+  (cytosol_0)
   Genes: 6666666.524384.peg.4807 and 6666666.524384.peg.4807

5. ATP:FMN adenylyltransferase (rxn00122_c0), EC 2.7.7.2
   ATP + FMN → PPi + FAD  (cytosol_0)
   Genes: 6666666.524384.peg.4807 and 6666666.524384.peg.4807

6. GTP 7 8 8 9 dihydrolase diphosphate forming (rxn00300_c0), EC 3.5.4.25
   3 H2O + GTP → PPi + Formate + 3 H+ + 2,5-Diamino-6-(5'-phosphoribosylamino)-4-pyrimidineone  (cytosol_0)
   Genes: 6666666.524384.peg.4277 or 6666666.524384.peg.4284

7. 2 5 Diamino 6 hydroxy 4 5 phosphoribosylamino pyrimidine 2 aminohydrolase (rxn02475_c0), EC 3.5.4.26
   H2O + H+ + 2,5-Diamino-6-(5'-phosphoribosylamino)-4-pyrimidineone → NH3 + 5-Amino-6--5-phosphoribosylaminouracil  (cytosol_0)
   Genes: (6666666.524384.peg.4286 and 6666666.524384.peg.4286) or (6666666.524384.peg.152 or 6666666.524384.peg.2641 or 6666666.524384.peg.1600 or 6666666.524384.peg.144)

8. 5-amino-6-(5-phosphoribitylamino)uracil:NADP+ 1'-oxidoreductase (rxn02474_c0), EC 1.1.1.193
   NADP + 5-Amino-6--5-phosphoribitylaminouracil ⇌ NADPH + H+ + 5-Amino-6--5-phosphoribosylaminouracil  (cytosol_0)
   Genes: 6666666.524384.peg.4286 or 6666666.524384.peg.4286

9. pyrimidine phosphatase (rxn05039_c0), EC 3.1.3.-, 3.1.3.104
   H2O + 5-Amino-6--5-phosphoribitylaminouracil → 4--1-D-Ribitylamino-5-aminouracil + Phosphate  (cytosol_0)
   Genes: unknown gene

Genes: 6666666.524384.peg.4277, 6666666.524384.peg.4284, 6666666.524384.peg.4807, 6666666.524384.peg.4283, 6666666.524384.peg.4285, 6666666.524384.peg.4286, 6666666.524384.peg.152, 6666666.524384.peg.2641, 6666666.524384.peg.1600, 6666666.524384.peg.144